One subsystem of AGORA2 Escherichia coli O104 H4 str 11 4632 C2, a genome-scale metabolic model of Escherichia coli O104 H4 str 11 4632 C2, version 2.01: 8 reactions and 10 genes.

1. 2-Dehydro-3-deoxy-L-arabinonate hydro-lyase, EC 4.2.1.43
   2-Dehydro-3-deoxy-L-pentonate -> 2,5-Dioxopentanoate + H2O  (cytosol)
   Genes: WP_000048190.1 or EULG_RS05300

2. L-ascorbate 6-phosphate lactonase, EC 3.1.1.-
   L-ascorbate-6-phosphate + H2O -> 3-keto-L-gulonate-6-phosphate + H+  (cytosol)
   Genes: EULG_RS18255

3. galactarate dehydratase, EC 4.2.1.42
   D-Galactarate -> 5-Dehydro-4-deoxy-D-glucarate + H2O  (cytosol)
   Genes: EULG_RS24075 or (WP_001226604.1 or EULG_RS20460)

4. 5-dehydro-4-deoxyglucarate aldolase, EC 4.1.2.20
   5-Dehydro-4-deoxy-D-glucarate -> 2-Hydroxy-3-oxopropanoate + Pyruvate  (cytosol)
   Genes: EULG_RS24085

5. 2-dehydro-3-deoxyglucarate aldolase (EC 4.1.2.20)
   2-Hydroxy-3-oxopropanoate + Pyruvate <-> 2-Dehydro-3-deoxy-D-glucarate  (cytosol)
   Genes: EULG_RS24085

6. glucarate dehydratase, EC 4.2.1.40
   D-glucarate(2-) -> 5-Dehydro-4-deoxy-D-glucarate + H2O  (cytosol)
   Genes: WP_000098237.1 or EULG_RS01755

7. D-glucarate hydro-lyase, EC 4.2.1.40
   D-glucarate(2-) -> 2-Dehydro-3-deoxy-D-glucarate + H2O  (cytosol)
   Genes: WP_000098237.1 or EULG_RS01755

8. L-Gulono-1,4-lactone lactonohydrolase
   L-gulono-1,4-lactone + H2O <-> L-gulonate + H+  (cytosol)
   Genes: WP_000635545.1

Subsystem: Ascorbate and aldarate metabolism